KBase model GCF_000284255.1: Glycine, serine and threonine metabolism
Organism: Rubrivivax gelatinosus IL144
23 reactions and 33 genes.
The model file names no subsystems; reactions are grouped by the subsystem or pathway that their identifiers have in BiGG, VMH, KEGG or MetaCyc, so a group may be only a fragment of its pathway.

1. ATP:L-aspartate 4-phosphotransferase (rxn00337_c0), EC 2.7.2.4
   ATP + L-Aspartate <-> ADP + 4-Phospho-L-aspartate  (cytosol)
   Genes: RGE_RS15385

2. L-Aspartate-4-semialdehyde:NADP+ oxidoreductase (phosphorylating) (rxn01643_c0), EC 1.2.1.11
   NADPH + H+ + 4-Phospho-L-aspartate -> NADP + Phosphate + L-Aspartate4-semialdehyde  (cytosol)
   Genes: RGE_RS06110

3. L-Homoserine:NAD+ oxidoreductase (rxn01301_c0), EC 1.1.1.3
   NAD + L-Homoserine <-> NADH + H+ + L-Aspartate4-semialdehyde  (cytosol)
   Genes: RGE_RS18705 and RGE_RS15865

4. L-Homoserine:NADP+ oxidoreductase (rxn01302_c0), EC 1.1.1.3
   NADP + L-Homoserine <-> NADPH + H+ + L-Aspartate4-semialdehyde  (cytosol)
   Genes: RGE_RS18705 and RGE_RS15865

5. ATP:(R)-glycerate 3-phosphotransferase (rxn01102_c0), EC 2.7.1.31
   ATP + Glycerate <-> ADP + H+ + 3-Phosphoglycerate  (cytosol)
   Genes: RGE_RS00105

6. 3-Phospho-D-glycerate:NAD+ 2-oxidoreductase (rxn01101_c0), EC 1.1.1.95
   NAD + 3-Phosphoglycerate <-> NADH + H+ + 3-Phosphonooxypyruvate  (cytosol)
   Genes: RGE_RS22085 and RGE_RS15955

7. 3-Phosphoserine:2-oxoglutarate aminotransferase (rxn02914_c0), EC 2.6.1.52
   2-Oxoglutarate + phosphoserine <-> L-Glutamate + 3-Phosphonooxypyruvate  (cytosol)
   Genes: RGE_RS05810

8. Sarcosine:oxygen oxidoreductase (demethylating) (rxn00433_c0), EC 1.5.3.1
   H2O + O2 + Sarcosine -> H2O2 + Glycine + Formaldehyde  (cytosol)
   Genes: RGE_RS18435

9. 5,10-Methylenetetrahydrofolate:glycine hydroxymethyltransferase (rxn00692_c0), EC 2.1.2.1
   H2O + Glycine + 5-10-Methylenetetrahydrofolate <-> L-Serine + Tetrahydrofolate  (cytosol)
   Genes: RGE_RS01200 and RGE_RS19015

10. L-serine ammonia-lyase (rxn00165_c0), EC 4.2.1.13, 4.3.1.17, 4.3.1.19
   L-Serine -> NH3 + Pyruvate  (cytosol)
   Genes: RGE_RS07835 and RGE_RS03485

11. L-serine hydro-lyase [adding 1-C-(indol-3-yl)glycerol 3-phosphate; L-tryptophan and glyceraldehyde-3-phosphate-forming] (rxn01964_c0), EC 4.2.1.20
   L-Serine + Indoleglycerol phosphate -> H2O + L-Tryptophan + Glyceraldehyde3-phosphate  (cytosol)
   Genes: RGE_RS06135 and RGE_RS06130

12. S-aminomethyldihydrolipoylprotein:(6S)-tetrahydrofolate aminomethyltransferase (ammonia-forming) (rxn06600_c0), EC 2.1.2.10
   Tetrahydrofolate + S-Aminomethyldihydrolipoylprotein -> NH3 + 5-10-Methylenetetrahydrofolate + Dihydrolipolprotein  (cytosol)
   Genes: RGE_RS07845 and RGE_RS07850

13. dihydrolipoylprotein:NAD+ oxidoreductase (rxn06493_c0), EC 1.8.1.4
   NAD + Dihydrolipolprotein <-> NADH + H+ + Lipoylprotein  (cytosol)
   Genes: (RGE_RS07845 and RGE_RS07840) or RGE_RS07845

14. glycine:lipoylprotein oxidoreductase (decarboxylating and acceptor-aminomethylating) (rxn06377_c0), EC 1.4.4.2
   Glycine + H+ + Lipoylprotein -> CO2 + S-Aminomethyldihydrolipoylprotein  (cytosol)
   Genes: RGE_RS07840

15. L-threonine acetaldehyde-lyase (glycine-forming) (rxn00541_c0), EC 4.1.2.5
   L-Threonine <-> Glycine + Acetaldehyde  (cytosol)
   Genes: RGE_RS17875

16. D-Glycerate:NADP+ 2-oxidoreductase (rxn01013_c0), EC 1.1.1.79, 1.1.1.81
   NADP + Glycerate <-> NADPH + H+ + Hydroxypyruvate  (cytosol)
   Genes: RGE_RS11475

17. D-Glycerate:NAD+ 2-oxidoreductase (rxn01011_c0), EC 1.1.1.26, 1.1.1.29, 1.1.1.81
   NAD + Glycerate <-> NADH + H+ + Hydroxypyruvate  (cytosol)
   Genes: RGE_RS11475

18. ATP:L-homoserine O-phosphotransferase (rxn01300_c0), EC 2.7.1.39
   ATP + L-Homoserine <-> ADP + H+ + O-Phospho-L-homoserine  (cytosol)
   Genes: RGE_RS16510 and RGE_RS16045

19. O-phospho-L-homoserine phosphate-lyase (adding water;L-threonine-forming) (rxn01069_c0), EC 4.2.3.1, 4.2.99.2
   H2O + O-Phospho-L-homoserine -> Phosphate + L-Threonine  (cytosol)
   Genes: RGE_RS15860

20. L-threonine ammonia-lyase (2-oxobutanoate-forming) (rxn00737_c0), EC 4.3.1.19
   L-Threonine -> NH3 + 2-Oxobutyrate  (cytosol)
   Genes: RGE_RS03955 or (RGE_RS06700 and RGE_RS00335)

21. O-phospho-L-serine phosphohydrolase (rxn00420_c0), EC 3.1.3.3
   H2O + phosphoserine -> Phosphate + L-Serine  (cytosol)
   Genes: RGE_RS19750 and RGE_RS13095 and RGE_RS06570

22. L-cystathionine cysteine-lyase (deaminating; 2-oxobutanoate-forming) (rxn00742_c0), EC 4.4.1.1
   H2O + Cystathionine -> NH3 + L-Cysteine + 2-Oxobutyrate  (cytosol)
   Genes: RGE_RS09785

23. choline dehydrogenase (rxn10770_c0), EC 1.1.1.1
   NAD + Choline <-> NADH + H+ + Betaine aldehyde  (cytosol)
   Genes: RGE_RS12345 and RGE_RS18980 and RGE_RS22895

Genes: RGE_RS07835, RGE_RS03485, RGE_RS07845, RGE_RS07840, RGE_RS15385, RGE_RS00105, RGE_RS01200, RGE_RS19015, RGE_RS18435, RGE_RS18705, RGE_RS15865, RGE_RS06110, RGE_RS03955, RGE_RS06700, RGE_RS00335, RGE_RS11475, RGE_RS16510, RGE_RS16045, RGE_RS19750, RGE_RS13095, RGE_RS06570, RGE_RS15860, RGE_RS22085, RGE_RS15955, RGE_RS07850, RGE_RS09785, RGE_RS17875, RGE_RS12345, RGE_RS18980, RGE_RS22895, RGE_RS06135, RGE_RS06130, RGE_RS05810